One subsystem of AGORA2 Salmonella enterica subsp enterica serovar Heidelberg str 41565, a genome-scale metabolic model of Salmonella enterica subsp enterica serovar Heidelberg str 41565, version 2.01: 3 reactions and 1 gene.

reaction | equation | compartment | EC | gene rule | PMID
3-Hydroxy-OPC4-CoA :NAD+ Oxidoreductase | 3-Hydroxy-OPC4-CoA + NAD+ ⇌ 3-Oxo-OPC4-CoA + H+ + NADH | cytosol | - | SEEH1565_RS31300 | -
3-Hydroxy-OPC6-CoA:NAD+ Oxidoreductase | 3-Hydroxy-OPC6-CoA + NAD+ ⇌ 3-Oxo-OPC6-CoA + H+ + NADH | cytosol | - | SEEH1565_RS31300 | -
3-Hydroxy-OPC8-CoA:NAD+ Oxidoreductase | 3-Hydroxy-OPC8-CoA + NAD+ ⇌ 3-Oxo-OPC8-CoA + H+ + NADH | cytosol | - | SEEH1565_RS31300 | -

Subsystem: Fatty acid biosynthesis